dTDP-3-acetamido-3,6-dideoxy-alpha-D-glucose biosynthesis in an organism or community that the file does not name
Subsystem of C_beijerinckii_13821 (DriesClose/Validation-PaRMMoSaHN), a genome-scale metabolic model of an organism or community that the file does not name. It holds 4 reactions and 9 genes.

- Glucose-1-phosphate + TTP <=> PPi + dTDPglucose in the cytosol. dTTP:alpha-D-glucose-1-phosphate thymidylyltransferase (EC 2.7.7.24), encoded by EGBHEG_04220 or EGBHEG_07315.
- dTDPglucose => H2O + dTDP-4-oxo-6-deoxy-D-glucose in the cytosol. dTDPglucose 4,6-hydro-lyase (EC 4.2.1.46), encoded by EGBHEG_04205 or EGBHEG_07325.
- dTDP-4-oxo-6-deoxy-D-glucose <=> dTDP-3-oxo-6-deoxy-alpha-D-glucose in the cytosol. dTDP-4-dehydro-6-deoxy-alpha-D-glucopyranose:dTDP-3-dehydro-6-deoxy-alpha-D-glucopyranose isomerase (EC 5.3.2.4), encoded by EGBHEG_04230.
- L-Glutamate + dTDP-3-oxo-6-deoxy-D-glucose <=> 2-Oxoglutarate + dTDP-3-amino-3,6-dideoxy-D-glucose in the cytosol. dTDP-3-amino-3,6-dideoxy-alpha-D-glucopyranose:2-oxoglutarate aminotransferase (EC 2.6.1.89), encoded by EGBHEG_02275 or EGBHEG_04225 or EGBHEG_06695 or EGBHEG_10750.

Genes: EGBHEG_04220, EGBHEG_07315, EGBHEG_04205, EGBHEG_07325, EGBHEG_04230, EGBHEG_02275, EGBHEG_04225, EGBHEG_06695, EGBHEG_10750